A KEGG organism pathway
Organism: Helicobacter pylori HUP-B14 (Prokaryotes > Bacteria > Campylobacterota > Helicobacter)
Projected from a reference pathway through KEGG orthologs, so not all of it need apply to this organism.

[Reactions]
* Formamide => Ammonia. Formamide + H2O <=> Formate + Ammonia (R00524, EC 3.5.1.49). Catalysed by formamidase: amiF (HPB14_05875).
* L-Asparagine => L-Aspartate. L-Asparagine + H2O <=> L-Aspartate + Ammonia (R00485, EC 3.5.1.1). Catalysed by L-asparaginase: HPB14_03060.
* 3-Cyano-L-alanine => gamma-Glutamyl-beta-cyanoalanine. 3-Cyano-L-alanine + L-Glutamate <=> gamma-Glutamyl-beta-cyanoalanine + H2O (R03970, EC 2.3.2.2). Catalysed by gamma-glutamyltranspeptidase / glutathione hydrolase: HPB14_05265.
* 3-Aminopropiononitrile => gamma-Glutamyl-beta-aminopropiononitrile. 3-Aminopropiononitrile + L-Glutamate <=> gamma-Glutamyl-beta-aminopropiononitrile + H2O (R03971, EC 2.3.2.2). Catalysed by gamma-glutamyltranspeptidase / glutathione hydrolase: HPB14_05265.
* Glycine <=> L-Serine. 5,10-Methylenetetrahydrofolate + Glycine + H2O <=> Tetrahydrofolate + L-Serine (R00945, EC 2.1.2.1). Catalysed by glycine hydroxymethyltransferase: HPB14_00885.

This pathway is Cyanoamino acid metabolism - Helicobacter pylori HUP-B14.
KEGG pathway hcn00460
Class: Metabolism > Metabolism of other amino acids
